iJL197 (jclachance/iJL208): Alternate Carbon Metabolism
Organism: an organism or community that the file does not name
11 reactions and 13 genes.

1. Beta-fructofuranosidase, EC 3.2.1.26
   H2O + Sucrose 6-phosphate → D-Fructose + D-Glucose 6-phosphate  (cytosol)
   Genes: Mfl515 or Mfl526

2. hexokinase (D-fructose:ATP), EC 2.7.1.1, 2.7.1.4
   ATP + D-Fructose → ADP + D-Fructose 6-phosphate + H+  (cytosol)
   Genes: Mfl514

3. CHTDNAe
   Chitin monomer C8H13NO5 + 3 H2O ⇌ 3 Acetate + Chitosan C6H11NO4 + 3 H+  (extracellular space)
   Genes: Mfl558

4. CHTONASEe
   Chitosan C6H11NO4 + 2 H2O ⇌ 3 D-Glucosamine  (extracellular space)
   Genes: Mfl347 or Mfl446

5. Putative dihydropteridine reductase, bounds at 0, EC 1.5.1.34
   6,7-Dihydropteridine + 3 H+ + NADPH → NADP+ + 5,6,7,8-tetrahydropteridine  (cytosol)
   Genes: Mfl289 Closed in the default model.

6. Glucosamine-6-phosphate deaminase, EC 3.5.99.6
   D-Glucosamine 6-phosphate + H2O → D-Fructose 6-phosphate + Ammonium  (cytosol)
   Genes: Mfl031

7. Phosphopentomutase 2 (deoxyribose), EC 5.4.2.7
   2-Deoxy-D-ribose 1-phosphate ⇌ 2-Deoxy-D-ribose 5-phosphate  (cytosol)
   Genes: Mfl120

8. deoxyribose-phosphate aldolase, EC 4.1.2.4
   2-Deoxy-D-ribose 5-phosphate → Acetaldehyde + Glyceraldehyde 3-phosphate  (cytosol)
   Genes: Mfl121 or Mfl639

9. ribokinase, EC 2.7.1.15
   ATP + D-Ribose → ADP + H+ + alpha-D-Ribose 5-phosphate  (cytosol)
   Genes: rbsK [Mfl642]

10. Phosphopentomutase, EC 5.4.2, 5.4.2.2, 5.4.2.7
   alpha-D-Ribose 5-phosphate ⇌ alpha-D-Ribose 1-phosphate  (cytosol)
   Genes: Mfl120

11. trehalose-6-phosphate hydrolase, EC 3.2.1.122, 3.2.1.93
   H2O + alpha,alpha'-Trehalose 6-phosphate → D-Glucose 6-phosphate + D-Glucose  (cytosol)
   Genes: Mfl499